One subsystem of AGORA2 Staphylococcus aureus A9635, a genome-scale metabolic model of Staphylococcus aureus A9635, version 2.01: 10 reactions and 8 genes.

1. NAD Kinase, EC 2.7.1.23
   ATP + NAD+ => ADP + H+ + NADP+  (cytosol)
   Genes: SALG_RS10960

2. NAD kinase (dTTP), EC 2.7.1.23
   dTTP + NAD+ => dTDP + H+ + NADP+  (cytosol)
   Genes: SALG_RS10960

3. Purine-Nucleoside Phosphorylase, EC 2.4.2.-, 2.4.2.1
   phosphate + N-Ribosylnicotinamide <=> H+ + Nicotinamide + alpha-D-Ribose 1-phosphate  (cytosol)
   Genes: SALG_RS14805 or SALG_RS07450

4. nicotinamidase, EC 3.5.1.19
   H2O + Nicotinamide => Nicotinate + Ammonium  (cytosol)
   Genes: SALG_RS08175

5. NAPRTase, EC 2.4.2.11
   H+ + Nicotinate + 5-Phospho-alpha-D-ribose 1-diphosphate => Nicotinate D-ribonucleotide + Diphosphate  (cytosol)
   Genes: SALG_RS08145

6. Nicotinate-Nucleotide Adenylyltransferase, EC 2.7.7.1, 2.7.7.18
   ATP + H+ + Nicotinate D-ribonucleotide => Deamino-NAD+ + Diphosphate  (cytosol)
   Genes: 553583.3.1539_4.peg

7. NAD synthase (nh3), EC 6.3.1.5, 6.3.5.1
   ATP + Deamino-NAD+ + Ammonium => AMP + H+ + NAD+ + Diphosphate  (cytosol)
   Genes: 553583.3.508.peg

8. Nicotinate-nucleotide dimethylbenzimidazole phosphoribosyltransferase, EC 2.4.2.21
   5,6-Dimethylbenzimidazole + Nicotinate D-ribonucleotide => N1-(5-Phospho-alpha-D-ribosyl)-5,6-dimethylbenzimidazole + H+ + Nicotinate  (cytosol)

9. nucleotide phosphatase, EC 2.4.2.1
   H+ + Nicotinate + alpha-D-Ribose 1-phosphate <=> Nicotinate D-ribonucleoside + phosphate  (cytosol)
   Genes: SALG_RS14805 or SALG_RS07450

10. Nicotinate D-Ribonucleotide Phosphohydrolase, EC 3.1.3.-, 3.1.3.5
   H2O + Nicotinate D-ribonucleotide => Nicotinate D-ribonucleoside + phosphate  (cytosol)
   Genes: SALG_RS09410

Subsystem: NAD metabolism